One subsystem of Path2Models BMID000000142291, a genome-scale metabolic model of Chlamydophila psittaci (strain RD1): 7 reactions and 1 gene.
The model assigns no subsystems; reactions are grouped by the KEGG pathway of their KEGG reaction, so a group may be only a fragment of its pathway. Arrows are two-way because the pipeline did not curate directions.

- 3-methyl-2-oxobutanoate + L-alanine zwitterion ⇌ L-valine zwitterion + pyruvate in the intracellular. L-Valine:pyruvate aminotransferase (EC 2.6.1.66), encoded by Cpsi_8311.
- H(+) + NADH(2-) + NH4(+) + 3-methyl-2-oxobutanoate ⇌ L-valine zwitterion + H2O + NAD(+) in the intracellular. L-Valine:NAD+ oxidoreductase(deaminating) (EC 1.4.1.23, 1.4.1.9), encoded by Cpsi_8311.
- H(+) + NADH(2-) + NH4(+) + 4-methyl-2-oxopentanoate ⇌ L-leucine zwitterion + H2O + NAD(+) in the intracellular. L-leucine:NAD+ oxidoreductase (deaminating) (EC 1.4.1.9), encoded by Cpsi_8311.
- 4-methyl-2-oxopentanoate + L-glutamate ⇌ L-leucine zwitterion + 2-oxoglutarate in the intracellular. L-Leucine:2-oxoglutarate aminotransferase (EC 2.6.1.42, 2.6.1.6, 2.6.1.67), encoded by Cpsi_8311.
- 3-methyl-2-oxobutanoate + L-glutamate ⇌ L-valine zwitterion + 2-oxoglutarate in the intracellular. L-Valine:2-oxoglutarate aminotransferase (EC 2.6.1.42, 2.6.1.6), encoded by Cpsi_8311.
- 2-oxoglutarate + L-isoleucine zwitterion ⇌ (S)-3-methyl-2-oxovalerate + L-glutamate in the intracellular. L-Isoleucine:2-oxoglutarate aminotransferase (EC 2.6.1.42, 2.6.1.67), encoded by Cpsi_8311.
- H2O + L-isoleucine zwitterion + NAD(+) ⇌ H(+) + NADH(2-) + NH4(+) + (S)-3-methyl-2-oxovalerate in the intracellular. L-Isoleucine:NAD+ oxidoreductase(deaminating) (EC 1.4.1.9), encoded by Cpsi_8311.

Subsystem: Valine, leucine and isoleucine biosynthesis